De Novo Triacylglycerol Biosynthesis TG(20:0/20:4(8Z,11Z,14Z,17Z)/18:3(9Z,12Z,15Z)) (SMP0019403, PW020278)

Organism: Homo sapiens
Category: Metabolite Pathway / Metabolic

Reactions and transport:
1. NADH + Dihydroxyacetone phosphate + Hydrogen Ion => NAD + Glycerol 3-phosphate; enzyme: Glycerol-3-phosphate dehydrogenase [NAD(+)], cytoplasmic (GPD1)
2. Eicosanoyl-CoA + Glycerol 3-phosphate => Coenzyme A + LPA(20:0/0:0); enzyme: Glycerol-3-phosphate acyltransferase 1, mitochondrial (GPAM)
3. LPA(20:0/0:0) + Eicosatetraenoyl-CoA => Coenzyme A + PA(20:0/20:4(8Z,11Z,14Z,17Z)); enzyme: 1-acyl-sn-glycerol-3-phosphate acyltransferase alpha (AGPAT1)
4. PA(20:0/20:4(8Z,11Z,14Z,17Z)) + Water => DG(20:0/20:4(8Z,11Z,14Z,17Z)/0:0) + Phosphate; enzyme: Phosphatidate phosphatase LPIN1 (LPIN1)
5. alpha-Linolenoyl-CoA + DG(20:0/20:4(8Z,11Z,14Z,17Z)/0:0) => Coenzyme A + TG(20:0/20:4(8Z,11Z,14Z,17Z)/18:3(9Z,12Z,15Z)); enzyme: Diacylglycerol O-acyltransferase 1 (DGAT1)

Linked pathways:
Glycolysis via Dihydroxyacetone phosphate

Proteins:
Glycerol-3-phosphate acyltransferase 1, mitochondrial (GPAM, Q9HCL2); Glycerol-3-phosphate dehydrogenase [NAD(+)], cytoplasmic (GPD1, P21695); 1-acyl-sn-glycerol-3-phosphate acyltransferase alpha (AGPAT1, Q99943); Diacylglycerol O-acyltransferase 1 (DGAT1, O75907); Phosphatidate phosphatase LPIN1 (LPIN1, Q14693)

Metabolites:
Coenzyme A; DG(20:0/20:4(8Z,11Z,14Z,17Z)/0:0); Dihydroxyacetone phosphate; Eicosanoyl-CoA; Eicosatetraenoyl-CoA; Glycerol 3-phosphate; Hydrogen Ion; LPA(20:0/0:0); NAD; NADH; PA(20:0/20:4(8Z,11Z,14Z,17Z)); Phosphate; TG(20:0/20:4(8Z,11Z,14Z,17Z)/18:3(9Z,12Z,15Z)); Water; alpha-Linolenoyl-CoA

Description:
A triglyceride (TG, triacylglycerol, TAG, or triacylglyceride) is an ester derived from glycerol and three fatty acids. Triglycerides are the main constituents of body fat in humans and other animals, as well as vegetable fat. They are also present in the blood to enable the bidirectional transference of adipose fat and blood glucose from the liver, and are a major component of human skin oils. (Wikipedia) De novo biosynthesis of triglycerides is also known as the phosphatidic acid pathway, and it is mainly associated with the liver and adipose tissue. All membrane-localized enzymes are coloured dark green in the image. First, dihydroxyacetone phosphate (or glycerone phosphate) from glycolysis is used by the cytosolic enzyme glycerol-3-phosphate dehydrogenase [NAD(+)] to synthesize sn-glycerol 3-phosphate. Second, the mitochondrial outer membrane enzyme glycerol-3-phosphate acyltransferase esterifies an acyl-group to the sn-1 position of sn-glycerol 3-phosphate to form 1-acyl-sn-glycerol 3-phosphate (lysophosphatidic acid or LPA). The next three steps are localized to the endoplasmic reticulum membrane. The enzyme 1-acyl-sn-glycerol-3-phosphate acyltransferase converts LPA into phosphatidic acid (1,2-diacyl-sn-glycerol 3-phosphate) by esterifying an acyl-group to the sn-2 position of the glycerol backbone. Next, magnesium-dependent phosphatidate phosphatase catalyzes the conversion of phosphatidic acid into diacylglycerol. Last, the enzyme diacylglycerol O-acyltransferase synthesizes triacylglycerol from diacylglycerol and a fatty acyl-CoA.

References:
PMID 18238778, PMID 21873652, PMID 16214399, PMID 8944226, PMID 24549054, PMID 7772607, PMID 14702039, PMID 17974005